Pantothenate and CoA biosynthesis in Shewanella oneidensis
Subsystem of Shewanella_oneidensis_MR-1_SEED_model (yw595/SEED), a genome-scale metabolic model of Shewanella oneidensis. It holds 11 reactions and 12 genes.
The model file names no subsystems; reactions are grouped by the subsystem or pathway that their identifiers have in BiGG, VMH, KEGG or MetaCyc, so a group may be only a fragment of its pathway.

reaction | equation | compartment | EC | gene rule | PMID
rxn00003: 2-Acetolactate pyruvate-lyase (carboxylating) | 2 Pyruvate + H+ → CO2 + ALCTT | cytosol | 4.1.3.18 | (peg.3898andpeg.3899)or(peg.2032andpeg.2033) | -
rxn02186: 2,3-Dihydroxy-3-methylbutanoate:NADP+ oxidoreductase (isomerizing) | NADPH + H+ + ALCTT → NADP + 2,3-Dihydroxy-isovalerate | cytosol | 1.1.1.86 | peg.3901 | -
rxn00898: 2,3-Dihydroxy-3-methylbutanoate hydro-lyase | 2,3-Dihydroxy-isovalerate → H2O + 3-Methyl-2-oxobutanoate | cytosol | 4.2.1.9 | peg.3897 | -
rxn00912: 5,10-Methylenetetrahydrofolate:3-methyl-2-oxobutanoate | H2O + 3-Methyl-2-oxobutanoate + 5-10-Methylenetetrahydrofolate → Tetrahydrofolate + 2-Dehydropantoate | cytosol | 2.1.2.11 | peg.789 | -
rxn01790: (R)-Pantoate:NADP+ 2-oxidoreductase | NADPH + H+ + 2-Dehydropantoate → NADP + Pantoate | cytosol | 1.1.1.169 | peg.3431orpeg.3901 | -
rxn12510: ATP:pantothenate 4'-phosphotransferase | ATP + PAN → ADP + 4-phosphopantothenate | cytosol | 2.7.1.33 | peg.191 | -
rxn02341: N-[(R)-4'-Phosphopantothenoyl]-L-cysteine carboxy-lyase | H+ + (R)-4'-Phosphopantothenoyl-L-cysteine → CO2 + Phosphopantetheine | cytosol | 4.1.1.36 | peg.3807 | -
rxn02175: ATP:pantetheine-4'-phosphate adenylyltransferase | ATP + Phosphopantetheine → PPi + Dephospho-CoA | cytosol | 2.7.7.3 | peg.4198 | -
rxn00100: ATP:dephospho-CoA 3'-phosphotransferase | ATP + Dephospho-CoA → ADP + CoA | cytosol | 2.7.1.24 | peg.380 | -
rxn06023: CoA:apo-[acyl-carrier-protein] pantetheinephosphotransferase | CoA + apo-ACP → Adenosine 3-5-bisphosphate + ACP | cytosol | 2.7.8.-, 2.7.8.7 | peg.1218 | -
rxn06022: [Acyl-carrier-protein] 4'-pantetheine-phosphohydrolase | H2O + ACP → Phosphopantetheine + apo-ACP | cytosol | 3.1.4.14 | peg.2808 | -